Cardiolipin Biosynthesis CL(20:5(5Z,8Z,11Z,14Z,17Z)/16:0/18:1(9Z)/18:2(9Z,12Z)) (SMP0313007)

Organism: Mus musculus
Category: Metabolite Pathway / Metabolic

Summary:
Cardiolipin (CL) is an important component of the inner mitochondrial membrane where it constitutes about 20% of the total lipid composition. It is essential for the optimal function of numerous enzymes that are involved in mitochondrial energy metabolism (Wikipedia). Cardiolipin biosynthesis occurs mainly in the mitochondria, but there also exists an alternative synthesis route for CDP-diacylglycerol that takes place in the endoplasmic reticulum. This second route may supplement this pathway. All membrane-localized enzymes are coloured dark green in the image. First, dihydroxyacetone phosphate (or glycerone phosphate) from glycolysis is used by the cytosolic enzyme glycerol-3-phosphate dehydrogenase [NAD(+)] to synthesize sn-glycerol 3-phosphate. Second, the mitochondrial outer membrane enzyme glycerol-3-phosphate acyltransferase esterifies an acyl-group to the sn-1 position of sn-glycerol 3-phosphate to form 1-acyl-sn-glycerol 3-phosphate (lysophosphatidic acid or LPA). Third, the enzyme 1-acyl-sn-glycerol-3-phosphate acyltransferase converts LPA into phosphatidic acid (PA or 1,2-diacyl-sn-glycerol 3-phosphate) by esterifying an acyl-group to the sn-2 position of the glycerol backbone. PA is then transferred to the inner mitochondrial membrane to continue cardiolipin synthesis. Fourth, magnesium-dependent phosphatidate cytidylyltransferase catalyzes the conversion of PA into CDP-diacylglycerol. Fifth, CDP-diacylglycerol--glycerol-3-phosphate 3-phosphatidyltransferase synthesizes phosphatidylglycerophosphate (PGP). Sixth, phosphatidylglycerophosphatase and protein-tyrosine phosphatase dephosphorylates PGP to form phosphatidylglycerol (PG). Last, cardiolipin synthase catalyzes the synthesis of cardiolipin by transferring a phosphatidyl group from a second CDP-diacylglycerol to PG. It requires a divalent metal cation cofactor.

Reactions among these elements:
1. Dihydroxyacetone phosphate + NADH => Glycerol 3-phosphate + NAD; catalyst: Glycerol-3-phosphate dehydrogenase [NAD(+)], cytoplasmic (Gpd1)
2. Eicosapentaenoyl-CoA + Glycerol 3-phosphate => Coenzyme A + LysoPA(20:5(5Z,8Z,11Z,14Z,17Z)/0:0); catalyst: Glycerol-3-phosphate acyltransferase (Gpam)

Proteins:
Glycerol-3-phosphate dehydrogenase [NAD(+)], cytoplasmic (Gpd1, P13707); Glycerol-3-phosphate dehydrogenase [NAD(+)], cytoplasmic (Gpd1, Q5DTS5); 1-Acyl-sn-glycerol-3-phosphate acyltransferase epsilon (Agpat5, Q9D1E8); 1-acyl-sn-glycerol-3-phosphate acyltransferase epsilon (Agpat5, Q8CGN6); Phosphatidate cytidylyltransferase 2 (Cds2, Q99L43); Phosphatidate cytidylyltransferase 2 (Cds2, Q6NSU1); CDP-diacylglycerol--glycerol-3-phosphate 3-phosphatidyltransferase, mitochondrial (Pgs1, Q8BHF7); CDP-diacylglycerol--glycerol-3-phosphate 3-phosphatidyltransferase, mitochondrial (Pgs1, Q8R4R7); Phosphatidylglycerophosphatase and protein-tyrosine phosphatase 1 (Ptpmt1, Q66GT5); Phosphatidylglycerophosphatase and protein-tyrosine phosphatase 1 (Ptpmt1, Q9D622); Glycerol-3-phosphate acyltransferase; Cardiolipin synthase

Genes in the diagram:
Gpam, Crls1

Metabolites:
CDP-DG(18:1(9Z)/18:2(9Z,12Z)); Coenzyme A; Cytidine monophosphate; Cytidine triphosphate; Dihydroxyacetone phosphate; Eicosapentaenoyl-CoA; Glycerol 3-phosphate; Hydrogen Ion; LysoPA(20:5(5Z,8Z,11Z,14Z,17Z)/0:0); NAD; NADH; PA(20:5(5Z,8Z,11Z,14Z,17Z)/16:0); PG(16:0/16:0); Phosphate; Pyrophosphate; Water

References:
PMID 3027100, PMID 3755721, PMID 3015943, PMID 1721057, PMID 16682971, PMID 16141072